2-Oxocarboxylic acid metabolism - Serratia quinivorans
KEGG pathway squ01210
Organism: Serratia quinivorans (Prokaryotes > Bacteria > Enterobacteria > Serratia)
Derived from the reference map by orthology, which does not show that the pathway is active here.
Only part of this genome's gene assignments is listed here.
Class: Pathway map

Valine/isoleucine biosynthesis, pyruvate => valine / 2-oxobutanoate => isoleucine (module M00019, complete in this genome)
1) Pyruvate => (S)-2-Acetolactate. (S)-2-Acetolactate + CO2 <=> 2 Pyruvate (R00226, EC 2.2.1.6). Catalysed by acetolactate synthase I/II/III large subunit: ilvI (E4343_12860), ilvB (E4343_12940), E4343_17045, E4343_20610, alsS (E4343_23540), E4343_24295; acetolactate synthase I/III small subunit: ilvN (E4343_12855), E4343_12945; acetolactate synthase II small subunit: ilvM (E4343_17050).
2) (S)-2-Acetolactate <=> 3-Hydroxy-3-methyl-2-oxobutanoic acid (R05071, EC 1.1.1.86). Catalysed by ketol-acid reductoisomerase: ilvC (E4343_17090).
3) 3-Hydroxy-3-methyl-2-oxobutanoic acid => (R)-2,3-Dihydroxy-3-methylbutanoate. (R)-2,3-Dihydroxy-3-methylbutanoate + NADP+ <=> 3-Hydroxy-3-methyl-2-oxobutanoic acid + NADPH + H+ (R04440, EC 1.1.1.86). Catalysed by ketol-acid reductoisomerase: ilvC.
  Alternative to steps 2-3: (S)-2-Acetolactate => (R)-2,3-Dihydroxy-3-methylbutanoate. (R)-2,3-Dihydroxy-3-methylbutanoate + NADP+ <=> (S)-2-Acetolactate + NADPH + H+ (R04439, EC 1.1.1.86). Catalysed by ketol-acid reductoisomerase: ilvC.
4) (R)-2,3-Dihydroxy-3-methylbutanoate => 3-Methyl-2-oxobutanoic acid. (R)-2,3-Dihydroxy-3-methylbutanoate <=> 3-Methyl-2-oxobutanoic acid + H2O (R04441, EC 4.2.1.9). Catalysed by dihydroxy-acid dehydratase: ilvD (E4343_13075), ilvD (E4343_17060).
5) 3-Methyl-2-oxobutanoic acid <=> L-Valine. L-Valine + 2-Oxoglutarate <=> 3-Methyl-2-oxobutanoic acid + L-Glutamate (R01214, EC 2.6.1.42). Catalysed by branched-chain amino acid aminotransferase: E4343_17055.
6) New starting compound: 2-Oxobutanoate => (S)-2-Aceto-2-hydroxybutanoate. Pyruvate + 2-Oxobutanoate <=> (S)-2-Aceto-2-hydroxybutanoate + CO2 (R08648, EC 2.2.1.6). Catalysed by acetolactate synthase I/II/III large subunit: ilvI, ilvB, E4343_17045, E4343_20610, alsS, E4343_24295; acetolactate synthase I/III small subunit: ilvN, E4343_12945; acetolactate synthase II small subunit: ilvM.
7) (S)-2-Aceto-2-hydroxybutanoate <=> (R)-3-Hydroxy-3-methyl-2-oxopentanoate (R05069, EC 1.1.1.86). Catalysed by ketol-acid reductoisomerase: ilvC.
8) (R)-3-Hydroxy-3-methyl-2-oxopentanoate => (R)-2,3-Dihydroxy-3-methylpentanoate. (R)-2,3-Dihydroxy-3-methylpentanoate + NADP+ <=> (R)-3-Hydroxy-3-methyl-2-oxopentanoate + NADPH + H+ (R05068, EC 1.1.1.86). Catalysed by ketol-acid reductoisomerase: ilvC.
9) (R)-2,3-Dihydroxy-3-methylpentanoate => (S)-3-Methyl-2-oxopentanoic acid. (R)-2,3-Dihydroxy-3-methylpentanoate <=> (S)-3-Methyl-2-oxopentanoic acid + H2O (R05070, EC 4.2.1.9). Catalysed by dihydroxy-acid dehydratase: ilvD.
10) (S)-3-Methyl-2-oxopentanoic acid <=> L-Isoleucine. L-Isoleucine + 2-Oxoglutarate <=> (S)-3-Methyl-2-oxopentanoic acid + L-Glutamate (R02199, EC 2.6.1.42). Catalysed by branched-chain amino acid aminotransferase: E4343_17055.

Citrate cycle, first carbon oxidation, oxaloacetate => 2-oxoglutarate (module M00010, complete in this genome)
1) Oxaloacetate + Acetyl-CoA => Citrate. Citrate + CoA <=> Acetyl-CoA + H2O + Oxaloacetate (R00351, EC 2.3.3.1). Catalysed by citrate synthase: E4343_09950.
2) Citrate => Isocitrate. Citrate <=> cis-Aconitate + H2O (R01325, EC 4.2.1.3). Catalysed by aconitate hydratase: acnA (E4343_02840); aconitate hydratase 2 / 2-methylisocitrate dehydratase: acnB (E4343_20335). Then: Isocitrate <=> cis-Aconitate + H2O (R01900, EC 4.2.1.3). Catalysed by aconitate hydratase: acnA; aconitate hydratase 2 / 2-methylisocitrate dehydratase: acnB. Alternatively: Citrate <=> Isocitrate (R01324, EC 4.2.1.3). Catalysed by aconitate hydratase: acnA; aconitate hydratase 2 / 2-methylisocitrate dehydratase: acnB.
3) Isocitrate => 2-Oxoglutarate. Isocitrate + NADP+ <=> Oxalosuccinate + NADPH + H+ (R01899, EC 1.1.1.42). Catalysed by isocitrate dehydrogenase: E4343_06015. Then: Oxalosuccinate <=> 2-Oxoglutarate + CO2 (R00268, EC 1.1.1.42). Catalysed by isocitrate dehydrogenase: E4343_06015. Alternatively: Isocitrate + NADP+ <=> 2-Oxoglutarate + CO2 + NADPH + H+ (R00267, EC 1.1.1.42). Catalysed by isocitrate dehydrogenase: E4343_06015.

Ornithine biosynthesis, glutamate => ornithine (module M00028, complete in this genome)
1) L-Glutamate => N-Acetyl-L-glutamate. Acetyl-CoA + L-Glutamate <=> CoA + N-Acetyl-L-glutamate (R00259, EC 2.3.1.1). Catalysed by amino-acid N-acetyltransferase: E4343_21355.
2) N-Acetyl-L-glutamate => N-Acetyl-L-glutamate 5-phosphate. ATP + N-Acetyl-L-glutamate <=> ADP + N-Acetyl-L-glutamate 5-phosphate (R02649, EC 2.7.2.8). Catalysed by acetylglutamate kinase: argB (E4343_16905).
3) N-Acetyl-L-glutamate 5-phosphate => N-Acetyl-L-glutamate 5-semialdehyde. N-Acetyl-L-glutamate 5-semialdehyde + Orthophosphate + NADP+ <=> N-Acetyl-L-glutamate 5-phosphate + NADPH + H+ (R03443, EC 1.2.1.38). Catalysed by N-acetyl-gamma-glutamyl-phosphate reductase: argC (E4343_16900).
4) N-Acetyl-L-glutamate 5-semialdehyde => N-Acetylornithine. N-Acetylornithine + 2-Oxoglutarate <=> N-Acetyl-L-glutamate 5-semialdehyde + L-Glutamate (R02283, EC 2.6.1.11). Catalysed by acetylornithine/N-succinyldiaminopimelate aminotransferase: E4343_17850.
5) N-Acetylornithine => L-Ornithine. N-Acetylornithine + H2O <=> Acetate + L-Ornithine (R00669, EC 3.5.1.16). Catalysed by acetylornithine deacetylase: argE (E4343_16895).

Leucine biosynthesis, 2-oxoisovalerate => 2-oxoisocaproate (module M00432, complete in this genome)
1) 3-Methyl-2-oxobutanoic acid + Acetyl-CoA => alpha-Isopropylmalate. alpha-Isopropylmalate + CoA <=> Acetyl-CoA + 3-Methyl-2-oxobutanoic acid + H2O (R01213, EC 2.3.3.13). Catalysed by 2-isopropylmalate synthase: leuA (E4343_06785), leuA (E4343_12880).
2) alpha-Isopropylmalate => (2R,3S)-3-Isopropylmalate. alpha-Isopropylmalate <=> 2-Isopropylmaleate + H2O (R03968, EC 4.2.1.33). Catalysed by 3-isopropylmalate/(R)-2-methylmalate dehydratase large subunit: leuC (E4343_12890); 3-isopropylmalate/(R)-2-methylmalate dehydratase small subunit: leuD (E4343_12895). Then: (2R,3S)-3-Isopropylmalate <=> 2-Isopropylmaleate + H2O (R04001, EC 4.2.1.33). Catalysed by 3-isopropylmalate/(R)-2-methylmalate dehydratase large subunit: leuC; 3-isopropylmalate/(R)-2-methylmalate dehydratase small subunit: leuD.
3) (2R,3S)-3-Isopropylmalate => 4-Methyl-2-oxopentanoate. (2R,3S)-3-Isopropylmalate + NAD+ <=> (2S)-2-Isopropyl-3-oxosuccinate + NADH + H+ (R04426, EC 1.1.1.85). Catalysed by 3-isopropylmalate dehydrogenase: leuB (E4343_12885). Then: 4-Methyl-2-oxopentanoate + CO2 <=> (2S)-2-Isopropyl-3-oxosuccinate (R01652). Non-enzymatic.

Pyruvate oxidation, pyruvate => acetyl-CoA (module M00307, complete in this genome)
1) Pyruvate + Thiamin diphosphate => 2-(alpha-Hydroxyethyl)thiamine diphosphate. Pyruvate + Thiamin diphosphate <=> 2-(alpha-Hydroxyethyl)thiamine diphosphate + CO2 (R00014, EC 1.2.4.1, 2.2.1.6). Catalysed by pyruvate dehydrogenase E1 component: aceE (E4343_20320); acetolactate synthase I/II/III large subunit: ilvI, ilvB, E4343_17045, E4343_20610, alsS, E4343_24295; acetolactate synthase I/III small subunit: ilvN, E4343_12945; acetolactate synthase II small subunit: ilvM.
2) 2-(alpha-Hydroxyethyl)thiamine diphosphate + Enzyme N6-(lipoyl)lysine <=> [Dihydrolipoyllysine-residue acetyltransferase] S-acetyldihydrolipoyllysine + Thiamin diphosphate (R03270, EC 1.2.4.1). Catalysed by pyruvate dehydrogenase E1 component: aceE.
3) [Dihydrolipoyllysine-residue acetyltransferase] S-acetyldihydrolipoyllysine => Acetyl-CoA + Enzyme N6-(dihydrolipoyl)lysine. Acetyl-CoA + Enzyme N6-(dihydrolipoyl)lysine <=> CoA + [Dihydrolipoyllysine-residue acetyltransferase] S-acetyldihydrolipoyllysine (R02569, EC 2.3.1.12). Catalysed by pyruvate dehydrogenase E2 component (dihydrolipoyllysine-residue acetyltransferase): aceF (E4343_20325).
  Alternative to steps 1-3: Pyruvate => Acetyl-CoA. Pyruvate + CoA + NAD+ <=> Acetyl-CoA + CO2 + NADH + H+ (R00209, EC 1.2.1.104). Catalysed by pyruvate dehydrogenase E1 component: aceE; dihydrolipoyl dehydrogenase: E4343_16920, lpdA (E4343_20330); pyruvate dehydrogenase E2 component (dihydrolipoyllysine-residue acetyltransferase): aceF. Alternatively: 2 Reduced ferredoxin + Acetyl-CoA + CO2 + 2 H+ <=> 2 Oxidized ferredoxin + Pyruvate + CoA (R01196, EC 1.2.7.1). Catalysed by pyruvate-ferredoxin/flavodoxin oxidoreductase: nifJ (E4343_03200). Alternatively: Pyruvate + CoA + Oxidized flavodoxin <=> Acetyl-CoA + CO2 + Reduced flavodoxin (R10866, EC 1.2.8.1). Catalysed by pyruvate-ferredoxin/flavodoxin oxidoreductase: nifJ.
4) Enzyme N6-(dihydrolipoyl)lysine => Enzyme N6-(lipoyl)lysine. Enzyme N6-(dihydrolipoyl)lysine + NAD+ <=> Enzyme N6-(lipoyl)lysine + NADH + H+ (R07618, EC 1.8.1.4). Catalysed by dihydrolipoyl dehydrogenase: E4343_16920, lpdA.

Ectoine biosynthesis, aspartate => ectoine (module M00033, partly present)
1) L-Aspartate => 4-Phospho-L-aspartate. ATP + L-Aspartate <=> ADP + 4-Phospho-L-aspartate (R00480, EC 2.7.2.4). Catalysed by aspartate kinase: lysC (E4343_18390).
2) 4-Phospho-L-aspartate => L-Aspartate 4-semialdehyde. L-Aspartate 4-semialdehyde + Orthophosphate + NADP+ <=> 4-Phospho-L-aspartate + NADPH + H+ (R02291, EC 1.2.1.11). Catalysed by aspartate-semialdehyde dehydrogenase: asd (E4343_17515).
3) L-Aspartate 4-semialdehyde => L-2,4-Diaminobutanoate. L-Glutamate + L-Aspartate 4-semialdehyde <=> 2-Oxoglutarate + L-2,4-Diaminobutanoate (R06977, EC 2.6.1.76). Catalysed by diaminobutyrate-2-oxoglutarate transaminase: E4343_04070.
4) L-2,4-Diaminobutanoate => N(gamma)-Acetyldiaminobutyrate. Reaction R06978.
5) N(gamma)-Acetyldiaminobutyrate => Ectoine. Reaction R06979.

Isoleucine biosynthesis, pyruvate => 2-oxobutanoate (module M00535, partly present)
1) Pyruvate => (R)-2-Methylmalate. Reaction R07399.
2) (R)-2-Methylmalate => 2-Methylmaleate. (R)-2-Methylmalate <=> 2-Methylmaleate + H2O (R03896, EC 4.2.1.35). Catalysed by 3-isopropylmalate/(R)-2-methylmalate dehydratase large subunit: leuC; 3-isopropylmalate/(R)-2-methylmalate dehydratase small subunit: leuD.
3) 2-Methylmaleate => D-erythro-3-Methylmalate. 2-Methylmaleate + H2O <=> D-erythro-3-Methylmalate (R03898, EC 4.2.1.35). Catalysed by 3-isopropylmalate/(R)-2-methylmalate dehydratase large subunit: leuC; 3-isopropylmalate/(R)-2-methylmalate dehydratase small subunit: leuD.
4) D-erythro-3-Methylmalate => 2-Oxobutanoate. 2-Oxobutanoate + CO2 + NADH + H+ <=> D-erythro-3-Methylmalate + NAD+ (R00994, EC 1.1.1.85). Catalysed by 3-isopropylmalate dehydrogenase: leuB.

Further reactions
  2-Oxoglutarate <=> L-Glutamate. L-Alanine + 2-Oxoglutarate <=> Pyruvate + L-Glutamate (R00258, EC 2.6.1.2). Catalysed by alanine-synthesizing transaminase: E4343_24215.
  Links 2-Oxoglutarate + L-Phenylalanine and L-Glutamate + Phenylpyruvate. L-Phenylalanine + 2-Oxoglutarate <=> Phenylpyruvate + L-Glutamate (R00694, EC 2.6.1.1). Catalysed by aspartate aminotransferase: E4343_07490.
  Links 2-Oxoglutarate + L-Tyrosine and L-Glutamate + 3-(4-Hydroxyphenyl)pyruvate. L-Tyrosine + 2-Oxoglutarate <=> 3-(4-Hydroxyphenyl)pyruvate + L-Glutamate (R00734, EC 2.6.1.1). Catalysed by aspartate aminotransferase: E4343_07490.
  2-Oxoglutarate => Succinyl-CoA. 2-Oxoglutarate + CoA + NAD+ <=> Succinyl-CoA + CO2 + NADH + H+ (R08549, EC 1.2.1.105). Catalysed by 2-oxoglutarate dehydrogenase E1 component: sucA (E4343_09925); dihydrolipoyl dehydrogenase: E4343_16920, lpdA; 2-oxoglutarate dehydrogenase E2 component (dihydrolipoamide succinyltransferase): odhB (E4343_09920).
  2-Oxoadipate => Glutaryl-CoA. 2-Oxoadipate + CoA + NAD+ <=> Glutaryl-CoA + CO2 + NADH + H+ (R01933, EC 1.2.1.-). Catalysed by dihydrolipoyl dehydrogenase: E4343_16920, lpdA; 2-oxoglutarate dehydrogenase E2 component (dihydrolipoamide succinyltransferase): odhB.
  (S)-2-Acetolactate => (R)-Acetoin. (S)-2-Acetolactate <=> (R)-Acetoin + CO2 (R02948, EC 4.1.1.5). Catalysed by acetolactate decarboxylase: budA (E4343_23535).
  3-Methyl-2-oxobutanoic acid => 2-Methylpropanoyl-CoA. 3-Methyl-2-oxobutanoic acid + CoA + NAD+ <=> 2-Methylpropanoyl-CoA + CO2 + NADH + H+ (R01210, EC 1.2.1.25). Catalysed by dihydrolipoyl dehydrogenase: E4343_16920, lpdA.
  2-Oxobutanoate <=> (S)-2-Aminobutanoate. (S)-2-Aminobutanoate + 2-Oxoglutarate <=> 2-Oxobutanoate + L-Glutamate (R10991, EC 2.6.1.42). Catalysed by branched-chain amino acid aminotransferase: E4343_17055.
  (S)-3-Methyl-2-oxopentanoic acid => (S)-2-Methylbutanoyl-CoA. (S)-3-Methyl-2-oxopentanoic acid + CoA + NAD+ <=> (S)-2-Methylbutanoyl-CoA + CO2 + NADH + H+ (R03171, EC 1.2.1.25). Catalysed by dihydrolipoyl dehydrogenase: E4343_16920, lpdA.
  Oxaloacetate <=> L-Aspartate. L-Aspartate + 2-Oxoglutarate <=> Oxaloacetate + L-Glutamate (R00355, EC 2.6.1.1). Catalysed by aspartate aminotransferase: E4343_07490.
  alpha-Isopropylmalate => (2R,3S)-3-Isopropylmalate. (2R,3S)-3-Isopropylmalate <=> alpha-Isopropylmalate (R10170, EC 4.2.1.33). Catalysed by 3-isopropylmalate/(R)-2-methylmalate dehydratase large subunit: leuC; 3-isopropylmalate/(R)-2-methylmalate dehydratase small subunit: leuD.
  (2R,3S)-3-Isopropylmalate => 4-Methyl-2-oxopentanoate. (2R,3S)-3-Isopropylmalate + NAD+ <=> 4-Methyl-2-oxopentanoate + CO2 + NADH + H+ (R10052, EC 1.1.1.85). Catalysed by 3-isopropylmalate dehydrogenase: leuB.
  4-Methyl-2-oxopentanoate <=> L-Leucine. L-Leucine + 2-Oxoglutarate <=> 4-Methyl-2-oxopentanoate + L-Glutamate (R01090, EC 2.6.1.42). Catalysed by branched-chain amino acid aminotransferase: E4343_17055.
  4-Methyl-2-oxopentanoate => 3-Methylbutanoyl-CoA. 4-Methyl-2-oxopentanoate + CoA + NAD+ <=> 3-Methylbutanoyl-CoA + CO2 + NADH + H+ (R01651, EC 1.2.1.25). Catalysed by dihydrolipoyl dehydrogenase: E4343_16920, lpdA.
  2-(2'-Methylthio)ethylmalic acid <=> 3-(2'-Methylthio)ethylmalic acid (R08620, EC 4.2.1.170). Catalysed by 3-isopropylmalate/(R)-2-methylmalate dehydratase large subunit: leuC.
  Links 2-Oxo-5-methylthiopentanoic acid and Homomethionine. 2-Oxo-5-methylthiopentanoic acid + L-Amino acid <=> Homomethionine + 2-Oxo acid (R08622, EC 2.6.1.-). Catalysed by branched-chain amino acid aminotransferase: E4343_17055.
  2-(3'-Methylthio)propylmalic acid <=> 3-(3'-Methylthio)propylmalic acid (R08624, EC 4.2.1.170). Catalysed by 3-isopropylmalate/(R)-2-methylmalate dehydratase large subunit: leuC.
  Links 2-Oxo-6-methylthiohexanoic acid and Dihomomethionine. 2-Oxo-6-methylthiohexanoic acid + L-Amino acid <=> Dihomomethionine + 2-Oxo acid (R08626, EC 2.6.1.-). Catalysed by branched-chain amino acid aminotransferase: E4343_17055.
  2-(4'-Methylthio)butylmalic acid <=> 3-(4'-Methylthio)butylmalic acid (R08628, EC 4.2.1.170). Catalysed by 3-isopropylmalate/(R)-2-methylmalate dehydratase large subunit: leuC.
  2-(5'-Methylthio)pentylmalic acid <=> 3-(5'-Methylthio)pentylmalic acid (R08634, EC 4.2.1.170). Catalysed by 3-isopropylmalate/(R)-2-methylmalate dehydratase large subunit: leuC.
  2-(6'-Methylthio)hexylmalic acid <=> 3-(6'-Methylthio)hexylmalic acid (R08641, EC 4.2.1.170). Catalysed by 3-isopropylmalate/(R)-2-methylmalate dehydratase large subunit: leuC.
  2-(7'-Methylthio)heptylmalic acid <=> 3-(7'-Methylthio)heptylmalic acid (R08645, EC 4.2.1.170). Catalysed by 3-isopropylmalate/(R)-2-methylmalate dehydratase large subunit: leuC.

Modules complete in this genome
  Valine/isoleucine biosynthesis, pyruvate => valine / 2-oxobutanoate => isoleucine (M00019)
  Ornithine biosynthesis, glutamate => ornithine (M00028)
  Citrate cycle, first carbon oxidation, oxaloacetate => 2-oxoglutarate (M00010)
  Citrate cycle, second carbon oxidation, 2-oxoglutarate => oxaloacetate (M00011)
  Leucine biosynthesis, 2-oxoisovalerate => 2-oxoisocaproate (M00432)
  Pyruvate oxidation, pyruvate => acetyl-CoA (M00307)
